# De Novo Triacylglycerol Biosynthesis TG(20:1(11Z)/18:3(9Z,12Z,15Z)/22:1(13Z)) (SMP0022900, PW023775)

Organism: Homo sapiens
Category: Metabolite Pathway / Metabolic

## Summary
A triglyceride (TG, triacylglycerol, TAG, or triacylglyceride) is an ester derived from glycerol and three fatty acids. Triglycerides are the main constituents of body fat in humans and other animals, as well as vegetable fat. They are also present in the blood to enable the bidirectional transference of adipose fat and blood glucose from the liver, and are a major component of human skin oils. (Wikipedia) De novo biosynthesis of triglycerides is also known as the phosphatidic acid pathway, and it is mainly associated with the liver and adipose tissue. All membrane-localized enzymes are coloured dark green in the image. First, dihydroxyacetone phosphate (or glycerone phosphate) from glycolysis is used by the cytosolic enzyme glycerol-3-phosphate dehydrogenase [NAD(+)] to synthesize sn-glycerol 3-phosphate. Second, the mitochondrial outer membrane enzyme glycerol-3-phosphate acyltransferase esterifies an acyl-group to the sn-1 position of sn-glycerol 3-phosphate to form 1-acyl-sn-glycerol 3-phosphate (lysophosphatidic acid or LPA). The next three steps are localized to the endoplasmic reticulum membrane. The enzyme 1-acyl-sn-glycerol-3-phosphate acyltransferase converts LPA into phosphatidic acid (1,2-diacyl-sn-glycerol 3-phosphate) by esterifying an acyl-group to the sn-2 position of the glycerol backbone. Next, magnesium-dependent phosphatidate phosphatase catalyzes the conversion of phosphatidic acid into diacylglycerol. Last, the enzyme diacylglycerol O-acyltransferase synthesizes triacylglycerol from diacylglycerol and a fatty acyl-CoA.

## Proteins
Glycerol-3-phosphate acyltransferase 1, mitochondrial (GPAM, Q9HCL2); Glycerol-3-phosphate dehydrogenase [NAD(+)], cytoplasmic (GPD1, P21695); 1-acyl-sn-glycerol-3-phosphate acyltransferase alpha (AGPAT1, Q99943); Diacylglycerol O-acyltransferase 1 (DGAT1, O75907); Phosphatidate phosphatase LPIN1 (LPIN1, Q14693)

## Metabolites
Coenzyme A; DG(20:1(11Z)/18:3(9Z,12Z,15Z)/0:0); Dihydroxyacetone phosphate; Erucoyl-CoA; Glycerol 3-phosphate; Gondoyl-CoA; Hydrogen Ion; LPA(20:1(11Z)/0:0); NAD; NADH; PA(20:1(11Z)/18:3(9Z,12Z,15Z)); Phosphate; TG(20:1(11Z)/18:3(9Z,12Z,15Z)/22:1(13Z)); Water; alpha-Linolenoyl-CoA

## Steps
1. NADH + Dihydroxyacetone phosphate + Hydrogen Ion => NAD + Glycerol 3-phosphate; enzyme: Glycerol-3-phosphate dehydrogenase [NAD(+)], cytoplasmic (GPD1)
2. Gondoyl-CoA + Glycerol 3-phosphate => Coenzyme A + LPA(20:1(11Z)/0:0); enzyme: Glycerol-3-phosphate acyltransferase 1, mitochondrial (GPAM)
3. LPA(20:1(11Z)/0:0) + alpha-Linolenoyl-CoA => Coenzyme A + PA(20:1(11Z)/18:3(9Z,12Z,15Z)); enzyme: 1-acyl-sn-glycerol-3-phosphate acyltransferase alpha (AGPAT1)
4. Water + PA(20:1(11Z)/18:3(9Z,12Z,15Z)) => DG(20:1(11Z)/18:3(9Z,12Z,15Z)/0:0) + Phosphate; enzyme: Phosphatidate phosphatase LPIN1 (LPIN1)
5. DG(20:1(11Z)/18:3(9Z,12Z,15Z)/0:0) + Erucoyl-CoA => Coenzyme A + TG(20:1(11Z)/18:3(9Z,12Z,15Z)/22:1(13Z)); enzyme: Diacylglycerol O-acyltransferase 1 (DGAT1)

## Linked pathways
Glycolysis via Dihydroxyacetone phosphate

## References
PMID 18238778, PMID 21873652, PMID 16214399, PMID 8944226, PMID 24549054, PMID 7772607, PMID 14702039, PMID 17974005